lane122s000600_bin.3.p (franciscozorrilla/soil_auxo): Glycolysis / Gluconeogenesis
Organism: an organism or community that the file does not name
16 reactions and 20 genes.
The model file names no subsystems; reactions are grouped by the subsystem or pathway that their identifiers have in BiGG, VMH, KEGG or MetaCyc, so a group may be only a fragment of its pathway.

- Ethanol + Nicotinamide adenine dinucleotide phosphate <-> Acetaldehyde + H+ + Nicotinamide adenine dinucleotide phosphate - reduced in the cytosol. Alcohol dehydrogenase (ethanol, NADP) (EC 1.1.1.1, 1.1.1.184, 1.1.1.2, 1.1.1.21, 1.1.1.71), encoded by NODE_275_length_3585_cov_1_043044_1 or NODE_98_length_6798_cov_2_098795_4. KEGG R00746; MetaNetX MNXR95726.
- D-Glycerate 2-phosphate <-> H2O + Phosphoenolpyruvate in the cytosol. Enolase (EC 4.2.1.11), encoded by NODE_241_length_3885_cov_1_512342_3 or NODE_55_length_8210_cov_2_897209_5. Rhea 10164, 10165; KEGG R00658; MetaNetX MNXR97932.
- ADP + H+ + Phosphoenolpyruvate -> ATP + Pyruvate in the cytosol. Pyruvate kinase (EC 2.7.1.40), encoded by NODE_4_length_16663_cov_2_370855_12 or NODE_4_length_16663_cov_2_370855_15. Rhea 18157, 18158; KEGG R00200; MetaNetX MNXR103371.
- Coenzyme A + Nicotinamide adenine dinucleotide + Pyruvate -> Acetyl-CoA + CO2 + Nicotinamide adenine dinucleotide - reduced in the cytosol. Pyruvate dehydrogenase (EC 1.2.1.51, 1.2.4.1, 1.8.1.4, 2.3.1.12), encoded by NODE_410_length_2434_cov_1_617734_2 and NODE_64_length_7793_cov_2_107050_8 and NODE_8_length_15551_cov_2_025139_17. Rhea 28042, 28043; KEGG R00209; MetaNetX MNXR102425.
- Dihydrolipolprotein H2S2X + Nicotinamide adenine dinucleotide -> H+ + Lipoylprotein S2X + Nicotinamide adenine dinucleotide - reduced in the cytosol. Glycine-cleavage complex (EC 1.8.1.4), encoded by NODE_383_length_2651_cov_1_973970_1. KEGG R03815; MetaNetX MNXR100069.
- ATP + D-Glucose -> ADP + D-Glucose 6-phosphate + H+ in the cytosol. Hexokinase (D-glucose:ATP) (EC 2.7.1.1, 2.7.1.2), encoded by NODE_1_length_17961_cov_2_044397_12 or NODE_37_length_9063_cov_2_175495_4. Rhea 17825, 17826; KEGG R00299; MetaNetX MNXR100612.
- 2-Oxobutanoate + Coenzyme A + Oxidized ferredoxin -> CO2 + Reduced ferredoxin + H+ + Propanoyl-CoA in the cytosol. OBFOX, no gene assigned.
- GTP + Oxaloacetate -> CO2 + GDP + Phosphoenolpyruvate in the cytosol. Phosphoenolpyruvate carboxykinase (GTP) (EC 4.1.1.32), encoded by NODE_1_length_17961_cov_2_044397_4. Rhea 10388, 10389; KEGG R00431; MetaNetX MNXR102487.
- D-Glycerate 2-phosphate <-> 3-Phospho-D-glycerate in the cytosol. Phosphoglycerate mutase (EC 5.4.2.1, 5.4.2.11, 5.4.2.12), encoded by NODE_550_length_1489_cov_1_102691_1 or NODE_83_length_7229_cov_2_458194_6. Rhea 15901, 15902; KEGG R01518; MetaNetX MNXR102547.
- 3-Phospho-D-glycerate + ATP <-> 3-Phospho-D-glyceroyl phosphate + ADP in the cytosol. Phosphoglycerate kinase (EC 2.7.2.3), no gene assigned. Rhea 14801, 14802; KEGG R01512; MetaNetX MNXR102538.
- Glyceraldehyde 3-phosphate + Nicotinamide adenine dinucleotide + Phosphate <-> 3-Phospho-D-glyceroyl phosphate + H+ + Nicotinamide adenine dinucleotide - reduced in the cytosol. Glyceraldehyde-3-phosphate dehydrogenase (EC 1.2.1.12, 1.2.1.59), encoded by NODE_216_length_4341_cov_2_334193_2 or NODE_603_length_1173_cov_1_530109_2. Rhea 10300, 10301; KEGG R01061; MetaNetX MNXR100040.
- 3-Phospho-D-glyceroyl phosphate + H+ + Nicotinamide adenine dinucleotide phosphate - reduced -> Glyceraldehyde 3-phosphate + Nicotinamide adenine dinucleotide phosphate + Phosphate in the cytosol. Glyceraldehyde-3-phosphate dehydrogenase (NAD(P)+) (phosphorylating) (EC 1.2.1.13, 1.2.1.59), encoded by NODE_216_length_4341_cov_2_334193_2. Rhea 10296, 10297; KEGG R01063; MetaNetX MNXR100041.
- D-Fructose 1,6-bisphosphate <-> Dihydroxyacetone phosphate + Glyceraldehyde 3-phosphate in the cytosol. Fructose-bisphosphate aldolase (EC 4.1.2.13), encoded by NODE_274_length_3585_cov_1_779647_2. Rhea 14729, 14730; KEGG R01068; MetaNetX MNXR99459.
- Dihydroxyacetone phosphate <-> Glyceraldehyde 3-phosphate in the cytosol. Triose-phosphate isomerase (EC 5.3.1.1), no gene assigned. Rhea 18585, 18586; KEGG R01015; MetaNetX MNXR104918.
- D-Fructose 1,6-bisphosphate + H2O -> D-Fructose 6-phosphate + Phosphate in the cytosol. Fructose-bisphosphatase (EC 3.1.3.11), encoded by NODE_235_length_4000_cov_2_705073_2. Rhea 11064, 11065; MetaNetX MNXR99465.
- ATP + D-Fructose 6-phosphate -> ADP + D-Fructose 1,6-bisphosphate + H+ in the cytosol. Phosphofructokinase (EC 2.7.1.11), encoded by NODE_244_length_3847_cov_2_321751_3. Rhea 16109, 16110; MetaNetX MNXR102507.

Genes: NODE_275_length_3585_cov_1_043044_1, NODE_98_length_6798_cov_2_098795_4, NODE_241_length_3885_cov_1_512342_3, NODE_55_length_8210_cov_2_897209_5, NODE_274_length_3585_cov_1_779647_2, NODE_235_length_4000_cov_2_705073_2, NODE_216_length_4341_cov_2_334193_2, NODE_603_length_1173_cov_1_530109_2, NODE_383_length_2651_cov_1_973970_1, NODE_1_length_17961_cov_2_044397_12, NODE_37_length_9063_cov_2_175495_4, NODE_410_length_2434_cov_1_617734_2, NODE_64_length_7793_cov_2_107050_8, NODE_8_length_15551_cov_2_025139_17, NODE_1_length_17961_cov_2_044397_4, NODE_244_length_3847_cov_2_321751_3, NODE_550_length_1489_cov_1_102691_1, NODE_83_length_7229_cov_2_458194_6, NODE_4_length_16663_cov_2_370855_12, NODE_4_length_16663_cov_2_370855_15